Biosynthesis of amino acids - Vibrio syngnathi
KEGG pathway vsy01230
Organism: Vibrio syngnathi (Prokaryotes > Bacteria > other Gammaproteobacteria > Vibrio)
Derived from the reference map by orthology, which does not show that the pathway is active here.
Class: Pathway map

This map presents a modular architecture of the biosynthesis pathways of twenty amino acids, which may be viewed as consisting of the core part and its extensions. The core part is the KEGG module for conversion of three-carbon compounds from glyceraldehyde-3P to pyruvate, together with the pathways around serine and glycine. This KEGG module is the most conserved one in the KEGG MODULE database and is found in almost all the completely sequenced genomes. The extensions are the pathways containing the reaction modules RM001, RM033, RM032, and RM002 for biosynthesis of branched-chain amino acids (left) and basic amino acids (bottom), and the pathways for biosynthesis of histidine and aromatic amino acids (top right). It is interesting to note that the so-called essential amino acids that cannot be synthesized in human and other organisms generally appear in these extensions. Furthermore, the bottom extension of basic amino acids appears to be most divergent containing multiple pathways for lysine biosynthesis and multiple gene sets for arginine biosynthesis.

Valine/isoleucine biosynthesis, pyruvate => valine / 2-oxobutanoate => isoleucine (module M00019, complete in this genome):
1. Pyruvate => (S)-2-Acetolactate. (S)-2-Acetolactate + CO2 <=> 2 Pyruvate (R00226, EC 2.2.1.6). Catalysed by acetolactate synthase I/II/III large subunit: ilvI (K08M4_25780), ilvG (K08M4_29670); acetolactate synthase I/III small subunit: ilvH (K08M4_25770); acetolactate synthase II small subunit: ilvM (K08M4_29680).
2. (S)-2-Acetolactate <=> 3-Hydroxy-3-methyl-2-oxobutanoic acid (R05071, EC 1.1.1.86). Catalysed by ketol-acid reductoisomerase: ilvC (K08M4_29280).
3. 3-Hydroxy-3-methyl-2-oxobutanoic acid => (R)-2,3-Dihydroxy-3-methylbutanoate. (R)-2,3-Dihydroxy-3-methylbutanoate + NADP+ <=> 3-Hydroxy-3-methyl-2-oxobutanoic acid + NADPH + H+ (R04440, EC 1.1.1.86). Catalysed by ketol-acid reductoisomerase: ilvC.
* Alternative to steps 2-3: (S)-2-Acetolactate => (R)-2,3-Dihydroxy-3-methylbutanoate. (R)-2,3-Dihydroxy-3-methylbutanoate + NADP+ <=> (S)-2-Acetolactate + NADPH + H+ (R04439, EC 1.1.1.86). Catalysed by ketol-acid reductoisomerase: ilvC.
4. (R)-2,3-Dihydroxy-3-methylbutanoate => 3-Methyl-2-oxobutanoic acid. (R)-2,3-Dihydroxy-3-methylbutanoate <=> 3-Methyl-2-oxobutanoic acid + H2O (R04441, EC 4.2.1.9). Catalysed by dihydroxy-acid dehydratase: ilvD (K08M4_29700).
5. 3-Methyl-2-oxobutanoic acid <=> L-Valine. L-Valine + 2-Oxoglutarate <=> 3-Methyl-2-oxobutanoic acid + L-Glutamate (R01214, EC 2.6.1.42). Catalysed by branched-chain amino acid aminotransferase: ilvE (K08M4_29690).
6. New starting compound: 2-Oxobutanoate => (S)-2-Aceto-2-hydroxybutanoate. Pyruvate + 2-Oxobutanoate <=> (S)-2-Aceto-2-hydroxybutanoate + CO2 (R08648, EC 2.2.1.6). Catalysed by acetolactate synthase I/II/III large subunit: ilvI, ilvG; acetolactate synthase I/III small subunit: ilvH; acetolactate synthase II small subunit: ilvM.
7. (S)-2-Aceto-2-hydroxybutanoate <=> (R)-3-Hydroxy-3-methyl-2-oxopentanoate (R05069, EC 1.1.1.86). Catalysed by ketol-acid reductoisomerase: ilvC.
8. (R)-3-Hydroxy-3-methyl-2-oxopentanoate => (R)-2,3-Dihydroxy-3-methylpentanoate. (R)-2,3-Dihydroxy-3-methylpentanoate + NADP+ <=> (R)-3-Hydroxy-3-methyl-2-oxopentanoate + NADPH + H+ (R05068, EC 1.1.1.86). Catalysed by ketol-acid reductoisomerase: ilvC.
9. (R)-2,3-Dihydroxy-3-methylpentanoate => (S)-3-Methyl-2-oxopentanoic acid. (R)-2,3-Dihydroxy-3-methylpentanoate <=> (S)-3-Methyl-2-oxopentanoic acid + H2O (R05070, EC 4.2.1.9). Catalysed by dihydroxy-acid dehydratase: ilvD.
10. (S)-3-Methyl-2-oxopentanoic acid <=> L-Isoleucine. L-Isoleucine + 2-Oxoglutarate <=> (S)-3-Methyl-2-oxopentanoic acid + L-Glutamate (R02199, EC 2.6.1.42). Catalysed by branched-chain amino acid aminotransferase: ilvE.

Lysine biosynthesis, succinyl-DAP pathway, aspartate => lysine (module M00016, complete in this genome):
1. L-Aspartate => 4-Phospho-L-aspartate. ATP + L-Aspartate <=> ADP + 4-Phospho-L-aspartate (R00480, EC 2.7.2.4). Catalysed by aspartate kinase: lysC_1 (K08M4_05210), lysC_2 (K08M4_26480), K08M4_30440; bifunctional aspartokinase / homoserine dehydrogenase 1: thrA (K08M4_24880); bifunctional aspartokinase / homoserine dehydrogenase 2: metL (K08M4_02290).
2. 4-Phospho-L-aspartate => L-Aspartate 4-semialdehyde. L-Aspartate 4-semialdehyde + Orthophosphate + NADP+ <=> 4-Phospho-L-aspartate + NADPH + H+ (R02291, EC 1.2.1.11). Catalysed by aspartate-semialdehyde dehydrogenase: asd2 (K08M4_09060), asd1 (K08M4_09550).
3. L-Aspartate 4-semialdehyde => (2S,4S)-4-Hydroxy-2,3,4,5-tetrahydrodipicolinate. L-Aspartate 4-semialdehyde + Pyruvate <=> (2S,4S)-4-Hydroxy-2,3,4,5-tetrahydrodipicolinate + H2O (R10147, EC 4.3.3.7). Catalysed by 4-hydroxy-tetrahydrodipicolinate synthase: dapA (K08M4_22090).
4. (2S,4S)-4-Hydroxy-2,3,4,5-tetrahydrodipicolinate => 2,3,4,5-Tetrahydrodipicolinate. 2,3,4,5-Tetrahydrodipicolinate + NAD+ + H2O <=> (2S,4S)-4-Hydroxy-2,3,4,5-tetrahydrodipicolinate + NADH + H+ (R04198, EC 1.17.1.8). Catalysed by 4-hydroxy-tetrahydrodipicolinate reductase: dapB (K08M4_25100). Alternatively: 2,3,4,5-Tetrahydrodipicolinate + NADP+ + H2O <=> (2S,4S)-4-Hydroxy-2,3,4,5-tetrahydrodipicolinate + NADPH + H+ (R04199, EC 1.17.1.8). Catalysed by 4-hydroxy-tetrahydrodipicolinate reductase: dapB.
5. 2,3,4,5-Tetrahydrodipicolinate => N-Succinyl-2-L-amino-6-oxoheptanedioate. Succinyl-CoA + 2,3,4,5-Tetrahydrodipicolinate + H2O <=> CoA + N-Succinyl-2-L-amino-6-oxoheptanedioate (R04365, EC 2.3.1.117). Catalysed by 2,3,4,5-tetrahydropyridine-2,6-dicarboxylate N-succinyltransferase: dapD (K08M4_23290).
6. N-Succinyl-2-L-amino-6-oxoheptanedioate => N-Succinyl-LL-2,6-diaminoheptanedioate. N-Succinyl-LL-2,6-diaminoheptanedioate + 2-Oxoglutarate <=> N-Succinyl-2-L-amino-6-oxoheptanedioate + L-Glutamate (R04475, EC 2.6.1.17). Catalysed by acetylornithine/N-succinyldiaminopimelate aminotransferase: aruC (K08M4_02580).
7. N-Succinyl-LL-2,6-diaminoheptanedioate => LL-2,6-Diaminoheptanedioate. N-Succinyl-LL-2,6-diaminoheptanedioate + H2O <=> Succinate + LL-2,6-Diaminoheptanedioate (R02734, EC 3.5.1.18). Catalysed by succinyl-diaminopimelate desuccinylase: dapE_1 (K08M4_22050).
8. LL-2,6-Diaminoheptanedioate <=> meso-2,6-Diaminoheptanedioate (R02735, EC 5.1.1.7). Catalysed by diaminopimelate epimerase: dapF (K08M4_00840).
9. meso-2,6-Diaminoheptanedioate => L-Lysine. meso-2,6-Diaminoheptanedioate <=> L-Lysine + CO2 (R00451, EC 4.1.1.20). Catalysed by diaminopimelate decarboxylase: lysA (K08M4_00830).

Methionine biosynthesis, aspartate => homoserine => methionine (module M00017, complete in this genome):
1. L-Aspartate => 4-Phospho-L-aspartate. Reaction R00480 (lysC_1, lysC_2, K08M4_30440, thrA, metL), as in step 1 of module M00016.
2. 4-Phospho-L-aspartate => L-Aspartate 4-semialdehyde. Reaction R02291 (asd2, asd1), as in step 2 of module M00016.
3. L-Aspartate 4-semialdehyde => L-Homoserine. L-Homoserine + NAD+ <=> L-Aspartate 4-semialdehyde + NADH + H+ (R01773, EC 1.1.1.3). Catalysed by bifunctional aspartokinase / homoserine dehydrogenase 1: thrA; bifunctional aspartokinase / homoserine dehydrogenase 2: metL. Alternatively: L-Homoserine + NADP+ <=> L-Aspartate 4-semialdehyde + NADPH + H+ (R01775, EC 1.1.1.3). Catalysed by bifunctional aspartokinase / homoserine dehydrogenase 1: thrA; bifunctional aspartokinase / homoserine dehydrogenase 2: metL.
4. L-Homoserine => O-Succinyl-L-homoserine. Succinyl-CoA + L-Homoserine <=> CoA + O-Succinyl-L-homoserine (R01777, EC 2.3.1.46). Catalysed by homoserine O-succinyltransferase/O-acetyltransferase: metA (K08M4_13380).
5. O-Succinyl-L-homoserine => L-Cystathionine. O-Succinyl-L-homoserine + L-Cysteine <=> L-Cystathionine + Succinate (R03260, EC 2.5.1.48). Catalysed by cystathionine gamma-synthase: metB (K08M4_02280).
6. From the product of step 3: L-Homoserine => O-Phospho-L-homoserine. ATP + L-Homoserine <=> ADP + O-Phospho-L-homoserine (R01771, EC 2.7.1.39). Catalysed by homoserine kinase: thrB (K08M4_24870).
7. O-Phospho-L-homoserine => L-Cystathionine. Reaction R13363. No gene is listed for this step.
8. L-Cystathionine => L-Homocysteine. L-Cystathionine + H2O <=> L-Homocysteine + Ammonia + Pyruvate (R01286, EC 4.4.1.13). Catalysed by cysteine-S-conjugate beta-lyase: metC (K08M4_18640).
9. L-Homocysteine => L-Methionine. 5-Methyltetrahydrofolate + L-Homocysteine <=> Tetrahydrofolate + L-Methionine (R00946, EC 2.1.1.13). Catalysed by 5-methyltetrahydrofolate--homocysteine methyltransferase: metH (K08M4_26490). Alternatively: 5-Methyltetrahydropteroyltri-L-glutamate + L-Homocysteine <=> Tetrahydropteroyltri-L-glutamate + L-Methionine (R04405, EC 2.1.1.14). Catalysed by 5-methyltetrahydropteroyltriglutamate--homocysteine methyltransferase: metE (K08M4_11440), xecA1 (K08M4_12670).

Histidine biosynthesis, PRPP => histidine (module M00026, complete in this genome):
1. 5-Phospho-alpha-D-ribose 1-diphosphate => 1-(5-Phospho-D-ribosyl)-ATP. 1-(5-Phospho-D-ribosyl)-ATP + Diphosphate <=> ATP + 5-Phospho-alpha-D-ribose 1-diphosphate (R01071, EC 2.4.2.17). Catalysed by ATP phosphoribosyltransferase: hisG_1 (K08M4_19040), hisG_2 (K08M4_19360).
2. 1-(5-Phospho-D-ribosyl)-ATP => Phosphoribosyl-AMP. 1-(5-Phospho-D-ribosyl)-ATP + H2O <=> Phosphoribosyl-AMP + Diphosphate (R04035, EC 3.6.1.31). Catalysed by phosphoribosyl-AMP cyclohydrolase / phosphoribosyl-ATP pyrophosphohydrolase: hisE (K08M4_18970).
3. Phosphoribosyl-AMP => 5-(5-Phospho-D-ribosylaminoformimino)-1-(5-phosphoribosyl)-imidazole-4-carboxamide. Phosphoribosyl-AMP + H2O <=> 5-(5-Phospho-D-ribosylaminoformimino)-1-(5-phosphoribosyl)-imidazole-4-carboxamide (R04037, EC 3.5.4.19). Catalysed by phosphoribosyl-AMP cyclohydrolase / phosphoribosyl-ATP pyrophosphohydrolase: hisE.
4. 5-(5-Phospho-D-ribosylaminoformimino)-1-(5-phosphoribosyl)-imidazole-4-carboxamide <=> N-(5'-Phospho-D-1'-ribulosylformimino)-5-amino-1-(5''-phospho-D-ribosyl)-4-imidazolecarboxamide (R04640, EC 5.3.1.16). Catalysed by phosphoribosylformimino-5-aminoimidazole carboxamide ribotide isomerase: hisA_1 (K08M4_18990), hisA_2 (K08M4_19280).
5. N-(5'-Phospho-D-1'-ribulosylformimino)-5-amino-1-(5''-phospho-D-ribosyl)-4-imidazolecarboxamide => D-erythro-1-(Imidazol-4-yl)glycerol 3-phosphate. N-(5'-Phospho-D-1'-ribulosylformimino)-5-amino-1-(5''-phospho-D-ribosyl)-4-imidazolecarboxamide + L-Glutamine <=> D-erythro-1-(Imidazol-4-yl)glycerol 3-phosphate + 1-(5'-Phosphoribosyl)-5-amino-4-imidazolecarboxamide + L-Glutamate (R04558, EC 4.3.2.10). Catalysed by imidazole glycerol-phosphate synthase subunit HisF: hisF_1 (K08M4_18980); imidazole glycerol-phosphate synthase subunit HisH: hisH_1 (K08M4_19000).
6. D-erythro-1-(Imidazol-4-yl)glycerol 3-phosphate => 3-(Imidazol-4-yl)-2-oxopropyl phosphate. D-erythro-1-(Imidazol-4-yl)glycerol 3-phosphate <=> 3-(Imidazol-4-yl)-2-oxopropyl phosphate + H2O (R03457, EC 4.2.1.19). Catalysed by imidazoleglycerol-phosphate dehydratase / histidinol-phosphatase: hisB_1 (K08M4_19010), hisB_2 (K08M4_19310).
7. 3-(Imidazol-4-yl)-2-oxopropyl phosphate => L-Histidinol phosphate. L-Histidinol phosphate + 2-Oxoglutarate <=> 3-(Imidazol-4-yl)-2-oxopropyl phosphate + L-Glutamate (R03243, EC 2.6.1.9). Catalysed by histidinol-phosphate aminotransferase: hisC_2 (K08M4_11510), hisC_3 (K08M4_19020).
8. L-Histidinol phosphate => L-Histidinol. L-Histidinol phosphate + H2O <=> L-Histidinol + Orthophosphate (R03013, EC 3.1.3.15). Catalysed by imidazoleglycerol-phosphate dehydratase / histidinol-phosphatase: hisB_1, hisB_2.
9. L-Histidinol => L-Histidinal. L-Histidinol + NAD+ <=> L-Histidinal + NADH + H+ (R03012, EC 1.1.1.23). Catalysed by histidinol dehydrogenase: hisD_1 (K08M4_19030).
10. L-Histidinal => L-Histidine. L-Histidinal + H2O + NAD+ <=> L-Histidine + NADH + H+ (R01163, EC 1.1.1.23). Catalysed by histidinol dehydrogenase: hisD_1.

Shikimate pathway, phosphoenolpyruvate + erythrose-4P => chorismate (module M00022, complete in this genome):
1. Phosphoenolpyruvate + D-Erythrose 4-phosphate => 2-Dehydro-3-deoxy-D-arabino-heptonate 7-phosphate. Phosphoenolpyruvate + D-Erythrose 4-phosphate + H2O <=> 2-Dehydro-3-deoxy-D-arabino-heptonate 7-phosphate + Orthophosphate (R01826, EC 2.5.1.54). Catalysed by 3-deoxy-7-phosphoheptulonate synthase: aroG_1 (K08M4_15810), aroF (K08M4_24430), aroG_2 (K08M4_33560).
2. 2-Dehydro-3-deoxy-D-arabino-heptonate 7-phosphate => 3-Dehydroquinate. 2-Dehydro-3-deoxy-D-arabino-heptonate 7-phosphate <=> 3-Dehydroquinate + Orthophosphate (R03083, EC 4.2.3.4). Catalysed by 3-dehydroquinate synthase: aroB (K08M4_02490).
3. 3-Dehydroquinate => 3-Dehydroshikimate. 3-Dehydroquinate <=> 3-Dehydroshikimate + H2O (R03084, EC 4.2.1.10). Catalysed by 3-dehydroquinate dehydratase II: aroQ (K08M4_01810).
4. 3-Dehydroshikimate => Shikimate. Shikimate + NADP+ <=> 3-Dehydroshikimate + NADPH + H+ (R02413, EC 1.1.1.25). Catalysed by shikimate dehydrogenase: aroE (K08M4_29420).
5. Shikimate => Shikimate 3-phosphate. ATP + Shikimate <=> ADP + Shikimate 3-phosphate (R02412, EC 2.7.1.71). Catalysed by shikimate kinase: aroK (K08M4_02480).
6. Shikimate 3-phosphate => 5-O-(1-Carboxyvinyl)-3-phosphoshikimate. Phosphoenolpyruvate + Shikimate 3-phosphate <=> Orthophosphate + 5-O-(1-Carboxyvinyl)-3-phosphoshikimate (R03460, EC 2.5.1.19). Catalysed by 3-phosphoshikimate 1-carboxyvinyltransferase: aroA (K08M4_10790).
7. 5-O-(1-Carboxyvinyl)-3-phosphoshikimate => Chorismate. 5-O-(1-Carboxyvinyl)-3-phosphoshikimate <=> Chorismate + Orthophosphate (R01714, EC 4.2.3.5). Catalysed by chorismate synthase: aroC (K08M4_08950).

Tryptophan biosynthesis, chorismate => tryptophan (module M00023, complete in this genome):
1. Chorismate => Anthranilate. Chorismate + Ammonia <=> Anthranilate + Pyruvate + H2O (R00985, EC 4.1.3.27). Catalysed by anthranilate synthase component I: trpE (K08M4_18510); anthranilate synthase component II: trpG_2 (K08M4_18520). Alternatively: Chorismate + L-Glutamine <=> Anthranilate + Pyruvate + L-Glutamate (R00986, EC 4.1.3.27). Catalysed by anthranilate synthase component I: trpE; anthranilate synthase component II: trpG_2.
2. Anthranilate => N-(5-Phospho-D-ribosyl)anthranilate. N-(5-Phospho-D-ribosyl)anthranilate + Diphosphate <=> Anthranilate + 5-Phospho-alpha-D-ribose 1-diphosphate (R01073, EC 2.4.2.18). Catalysed by anthranilate phosphoribosyltransferase: trpGD_1 (K08M4_18530).
3. N-(5-Phospho-D-ribosyl)anthranilate <=> 1-(2-Carboxyphenylamino)-1-deoxy-D-ribulose 5-phosphate (R03509, EC 5.3.1.24). Catalysed by indole-3-glycerol phosphate synthase / phosphoribosylanthranilate isomerase: trpC (K08M4_18540).
4. 1-(2-Carboxyphenylamino)-1-deoxy-D-ribulose 5-phosphate => Indoleglycerol phosphate. 1-(2-Carboxyphenylamino)-1-deoxy-D-ribulose 5-phosphate <=> Indoleglycerol phosphate + CO2 + H2O (R03508, EC 4.1.1.48). Catalysed by indole-3-glycerol phosphate synthase / phosphoribosylanthranilate isomerase: trpC.
5. Indoleglycerol phosphate => L-Tryptophan. L-Serine + Indoleglycerol phosphate <=> L-Tryptophan + D-Glyceraldehyde 3-phosphate + H2O (R02722, EC 4.2.1.20). Catalysed by tryptophan synthase alpha chain: trpA (K08M4_18560); tryptophan synthase beta chain: trpB (K08M4_18550).

Glycolysis, core module involving three-carbon compounds (module M00002, complete in this genome):
1. Glycerone phosphate <=> D-Glyceraldehyde 3-phosphate. D-Glyceraldehyde 3-phosphate <=> Glycerone phosphate (R01015, EC 5.3.1.1). Catalysed by triosephosphate isomerase (TIM): tpiA (K08M4_02110).
2. D-Glyceraldehyde 3-phosphate <=> 3-Phospho-D-glyceroyl phosphate. D-Glyceraldehyde 3-phosphate + Orthophosphate + NAD+ <=> 3-Phospho-D-glyceroyl phosphate + NADH + H+ (R01061, EC 1.2.1.12). Catalysed by glyceraldehyde 3-phosphate dehydrogenase (phosphorylating): gapA (K08M4_09320), gap (K08M4_33210).
3. 3-Phospho-D-glyceroyl phosphate <=> 3-Phospho-D-glycerate. ATP + 3-Phospho-D-glycerate <=> ADP + 3-Phospho-D-glyceroyl phosphate (R01512, EC 2.7.2.3). Catalysed by phosphoglycerate kinase: pgk (K08M4_04610).
4. 3-Phospho-D-glycerate <=> 2-Phospho-D-glycerate. 2-Phospho-D-glycerate <=> 3-Phospho-D-glycerate (R01518, EC 5.4.2.12). Catalysed by 2,3-bisphosphoglycerate-independent phosphoglycerate mutase: gpmI (K08M4_27460).
5. 2-Phospho-D-glycerate <=> Phosphoenolpyruvate. 2-Phospho-D-glycerate <=> Phosphoenolpyruvate + H2O (R00658, EC 4.2.1.11). Catalysed by enolase 1/2/3: eno (K08M4_04950).
6. Phosphoenolpyruvate => Pyruvate. ATP + Pyruvate <=> ADP + Phosphoenolpyruvate (R00200, EC 2.7.1.40). Catalysed by pyruvate kinase: pykA (K08M4_10370), pykF (K08M4_25750).

Ornithine biosynthesis, glutamate => ornithine (module M00028, complete in this genome):
1. L-Glutamate => N-Acetyl-L-glutamate. Acetyl-CoA + L-Glutamate <=> CoA + N-Acetyl-L-glutamate (R00259, EC 2.3.1.1). Catalysed by argininosuccinate lyase / amino-acid N-acetyltransferase: argH (K08M4_02370); amino-acid N-acetyltransferase: argA (K08M4_23170).
2. N-Acetyl-L-glutamate => N-Acetyl-L-glutamate 5-phosphate. ATP + N-Acetyl-L-glutamate <=> ADP + N-Acetyl-L-glutamate 5-phosphate (R02649, EC 2.7.2.8). Catalysed by acetylglutamate kinase: argB (K08M4_02350).
3. N-Acetyl-L-glutamate 5-phosphate => N-Acetyl-L-glutamate 5-semialdehyde. N-Acetyl-L-glutamate 5-semialdehyde + Orthophosphate + NADP+ <=> N-Acetyl-L-glutamate 5-phosphate + NADPH + H+ (R03443, EC 1.2.1.38). Catalysed by N-acetyl-gamma-glutamyl-phosphate reductase: argC (K08M4_02340).
4. N-Acetyl-L-glutamate 5-semialdehyde => N-Acetylornithine. N-Acetylornithine + 2-Oxoglutarate <=> N-Acetyl-L-glutamate 5-semialdehyde + L-Glutamate (R02283, EC 2.6.1.11). Catalysed by acetylornithine/N-succinyldiaminopimelate aminotransferase: aruC.
5. N-Acetylornithine => L-Ornithine. N-Acetylornithine + H2O <=> Acetate + L-Ornithine (R00669, EC 3.5.1.16). Catalysed by acetylornithine deacetylase: argE (K08M4_02330).

Pentose phosphate pathway, non-oxidative phase, fructose-6P => ribose-5P (module M00007, complete in this genome):
1. D-Fructose 6-phosphate + D-Glyceraldehyde 3-phosphate <=> D-Erythrose 4-phosphate + D-Xylulose 5-phosphate (R01067, EC 2.2.1.1). Catalysed by transketolase: tktA_1 (K08M4_04530), tktA_2 (K08M4_28130), tktA_3 (K08M4_34320).
2. D-Erythrose 4-phosphate + D-Fructose 6-phosphate <=> Sedoheptulose 7-phosphate + D-Glyceraldehyde 3-phosphate. Sedoheptulose 7-phosphate + D-Glyceraldehyde 3-phosphate <=> D-Erythrose 4-phosphate + D-Fructose 6-phosphate (R08575, EC 2.2.1.2). Catalysed by transaldolase: talB (K08M4_28120), tal (K08M4_34330).
3. Sedoheptulose 7-phosphate + D-Glyceraldehyde 3-phosphate <=> D-Ribose 5-phosphate + D-Xylulose 5-phosphate (R01641, EC 2.2.1.1). Catalysed by transketolase: tktA_1, tktA_2, tktA_3.
4. D-Xylulose 5-phosphate <=> D-Ribulose 5-phosphate. D-Ribulose 5-phosphate <=> D-Xylulose 5-phosphate (R01529, EC 5.1.3.1). Catalysed by ribulose-phosphate 3-epimerase: rpe_1 (K08M4_02520).
5. D-Ribulose 5-phosphate <=> D-Ribose 5-phosphate. D-Ribose 5-phosphate <=> D-Ribulose 5-phosphate (R01056, EC 5.3.1.6). Catalysed by ribose 5-phosphate isomerase A: rpiA_1 (K08M4_04680), rpiA_2 (K08M4_28140).

Serine biosynthesis, glycerate-3P => serine (module M00020, complete in this genome):
1. 3-Phospho-D-glycerate <=> 3-Phosphonooxypyruvate. 3-Phospho-D-glycerate + NAD+ <=> 3-Phosphonooxypyruvate + NADH + H+ (R01513, EC 1.1.1.95). Catalysed by D-3-phosphoglycerate dehydrogenase / 2-oxoglutarate reductase: serA (K08M4_04670), slcC (K08M4_14030).
2. 3-Phosphonooxypyruvate <=> O-Phospho-L-serine. O-Phospho-L-serine + 2-Oxoglutarate <=> 3-Phosphonooxypyruvate + L-Glutamate (R04173, EC 2.6.1.52). Catalysed by phosphoserine aminotransferase: serC (K08M4_17230).
3. O-Phospho-L-serine => L-Serine. O-Phospho-L-serine + H2O <=> L-Serine + Orthophosphate (R00582, EC 3.1.3.3). Catalysed by phosphoserine phosphatase: serB (K08M4_06470).

Phenylalanine biosynthesis, chorismate => phenylpyruvate => phenylalanine (module M00024, complete in this genome):
1. Chorismate <=> Prephenate (R01715, EC 5.4.99.5). Catalysed by chorismate mutase / prephenate dehydratase: pheA (K08M4_24330); chorismate mutase / prephenate dehydrogenase: tyrA (K08M4_24420).
2. Prephenate => Phenylpyruvate. Prephenate <=> Phenylpyruvate + H2O + CO2 (R01373, EC 4.2.1.51). Catalysed by chorismate mutase / prephenate dehydratase: pheA.
3. Phenylpyruvate => L-Phenylalanine. L-Phenylalanine + 2-Oxoglutarate <=> Phenylpyruvate + L-Glutamate (R00694, EC 2.6.1.1, 2.6.1.57, 2.6.1.9). Catalysed by aspartate aminotransferase: tyrB (K08M4_36760); histidinol-phosphate aminotransferase: hisC_2, hisC_3; aromatic-amino-acid transaminase: aspC (K08M4_17180).

Tyrosine biosynthesis, chorismate => HPP => tyrosine (module M00025, complete in this genome):
1. Chorismate => Prephenate. Reaction R01715 (pheA, tyrA), as in step 1 of module M00024.
2. Prephenate => 3-(4-Hydroxyphenyl)pyruvate. Prephenate + NAD+ <=> 3-(4-Hydroxyphenyl)pyruvate + CO2 + NADH + H+ (R01728, EC 1.3.1.12). Catalysed by chorismate mutase / prephenate dehydrogenase: tyrA.
3. 3-(4-Hydroxyphenyl)pyruvate => L-Tyrosine. L-Tyrosine + 2-Oxoglutarate <=> 3-(4-Hydroxyphenyl)pyruvate + L-Glutamate (R00734, EC 2.6.1.1, 2.6.1.57, 2.6.1.9). Catalysed by aspartate aminotransferase: tyrB; histidinol-phosphate aminotransferase: hisC_2, hisC_3; aromatic-amino-acid transaminase: aspC.

Citrate cycle, first carbon oxidation, oxaloacetate => 2-oxoglutarate (module M00010, complete in this genome):
1. Oxaloacetate + Acetyl-CoA => Citrate. Citrate + CoA <=> Acetyl-CoA + H2O + Oxaloacetate (R00351, EC 2.3.3.1, 2.3.3.5). Catalysed by citrate synthase: gltA (K08M4_21290); 2-methylcitrate synthase: prpC (K08M4_16080).
2. Citrate => Isocitrate. Citrate <=> cis-Aconitate + H2O (R01325, EC 4.2.1.3). Catalysed by aconitate hydratase 2 / 2-methylisocitrate dehydratase: acnB (K08M4_05780). Then: Isocitrate <=> cis-Aconitate + H2O (R01900, EC 4.2.1.3). Catalysed by aconitate hydratase 2 / 2-methylisocitrate dehydratase: acnB. Alternatively: Citrate <=> Isocitrate (R01324, EC 4.2.1.3). Catalysed by aconitate hydratase 2 / 2-methylisocitrate dehydratase: acnB.
3. Isocitrate => 2-Oxoglutarate. Isocitrate + NADP+ <=> Oxalosuccinate + NADPH + H+ (R01899, EC 1.1.1.42). Catalysed by isocitrate dehydrogenase: icd2 (K08M4_10700). Then: Oxalosuccinate <=> 2-Oxoglutarate + CO2 (R00268, EC 1.1.1.42). Catalysed by isocitrate dehydrogenase: icd2. Alternatively: Isocitrate + NADP+ <=> 2-Oxoglutarate + CO2 + NADPH + H+ (R00267, EC 1.1.1.42). Catalysed by isocitrate dehydrogenase: icd2.

Proline biosynthesis, glutamate => proline (module M00015, complete in this genome):
1. L-Glutamate => L-Glutamyl 5-phosphate. ATP + L-Glutamate <=> ADP + L-Glutamyl 5-phosphate (R00239, EC 2.7.2.11). Catalysed by glutamate 5-kinase: proB (K08M4_06930).
2. L-Glutamyl 5-phosphate => L-Glutamate 5-semialdehyde. L-Glutamate 5-semialdehyde + Orthophosphate + NADP+ <=> L-Glutamyl 5-phosphate + NADPH + H+ (R03313, EC 1.2.1.41). Catalysed by glutamate-5-semialdehyde dehydrogenase: proA_1 (K08M4_06940).
3. L-Glutamate 5-semialdehyde => (S)-1-Pyrroline-5-carboxylate. L-Glutamate 5-semialdehyde <=> (S)-1-Pyrroline-5-carboxylate + H2O (R03314). Non-enzymatic.
4. (S)-1-Pyrroline-5-carboxylate => L-Proline. L-Proline + NADP+ <=> (S)-1-Pyrroline-5-carboxylate + NADPH + H+ (R01251, EC 1.5.1.2). Catalysed by pyrroline-5-carboxylate reductase: proC (K08M4_04240).

Arginine biosynthesis, ornithine => arginine (module M00844, complete in this genome):
1. Carbamoyl phosphate + L-Ornithine => L-Citrulline. Carbamoyl phosphate + L-Ornithine <=> Orthophosphate + L-Citrulline (R01398, EC 2.1.3.3). Catalysed by ornithine carbamoyltransferase: argF_1 (K08M4_01970), argF_2 (K08M4_03740).
2. L-Citrulline + L-Aspartate => N-(L-Arginino)succinate. ATP + L-Citrulline + L-Aspartate <=> AMP + Diphosphate + N-(L-Arginino)succinate (R01954, EC 6.3.4.5). Catalysed by argininosuccinate synthase: argG (K08M4_02360).
3. N-(L-Arginino)succinate => L-Arginine + Fumarate. N-(L-Arginino)succinate <=> Fumarate + L-Arginine (R01086, EC 4.3.2.1). Catalysed by argininosuccinate lyase / amino-acid N-acetyltransferase: argH.

Cysteine biosynthesis, serine => cysteine (module M00021, complete in this genome):
1. L-Serine => O-Acetyl-L-serine. L-Serine + Acetyl-CoA <=> O-Acetyl-L-serine + CoA (R00586, EC 2.3.1.30). Catalysed by serine O-acetyltransferase: cysE (K08M4_27740).
2. O-Acetyl-L-serine + Hydrogen sulfide => L-Cysteine. O-Acetyl-L-serine + Hydrogen sulfide <=> L-Cysteine + Acetate (R00897, EC 2.5.1.47). Catalysed by cysteine synthase: cysK_1 (K08M4_20560), cysK_2 (K08M4_21880).

Isoleucine biosynthesis, pyruvate => 2-oxobutanoate (module M00535, partly present):
1. Pyruvate => (R)-2-Methylmalate. Reaction R07399. No gene is listed for this step.
2. (R)-2-Methylmalate => 2-Methylmaleate. (R)-2-Methylmalate <=> 2-Methylmaleate + H2O (R03896, EC 4.2.1.35). Catalysed by 3-isopropylmalate/(R)-2-methylmalate dehydratase large subunit: leuC (K08M4_25880); 3-isopropylmalate/(R)-2-methylmalate dehydratase small subunit: leuD1 (K08M4_25890).
3. 2-Methylmaleate => D-erythro-3-Methylmalate. 2-Methylmaleate + H2O <=> D-erythro-3-Methylmalate (R03898, EC 4.2.1.35). Catalysed by 3-isopropylmalate/(R)-2-methylmalate dehydratase large subunit: leuC; 3-isopropylmalate/(R)-2-methylmalate dehydratase small subunit: leuD1.
4. D-erythro-3-Methylmalate => 2-Oxobutanoate. 2-Oxobutanoate + CO2 + NADH + H+ <=> D-erythro-3-Methylmalate + NAD+ (R00994, EC 1.1.1.85). Catalysed by 3-isopropylmalate dehydrogenase: leuB (K08M4_25870).

Cysteine biosynthesis, methionine => cysteine (module M00609, partly present):
1. L-Methionine => S-Adenosyl-L-methionine. Orthophosphate + Diphosphate + S-Adenosyl-L-methionine <=> ATP + L-Methionine + H2O (R00177, EC 2.5.1.6). Catalysed by S-adenosylmethionine synthetase: metK (K08M4_04520).
2. S-Adenosyl-L-methionine => S-Adenosyl-L-homocysteine. Reaction R10404. No gene is listed for this step.
3. S-Adenosyl-L-homocysteine => S-Ribosyl-L-homocysteine. S-Adenosyl-L-homocysteine + H2O <=> S-Ribosyl-L-homocysteine + Adenine (R00194, EC 3.2.2.9). Catalysed by adenosylhomocysteine nucleosidase: mtnN (K08M4_25020).
4. S-Ribosyl-L-homocysteine => L-Homocysteine. S-Ribosyl-L-homocysteine <=> (S)-4,5-Dihydroxypentane-2,3-dione + L-Homocysteine (R01291, EC 4.4.1.21). Catalysed by S-ribosylhomocysteine lyase: luxS (K08M4_05410).
5. L-Homocysteine => L-Cystathionine. Reaction R10305. No gene is listed for this step.
6. L-Cystathionine => L-Cysteine. Reaction R01001. No gene is listed for this step.

Formaldehyde assimilation, ribulose monophosphate pathway (module M00345, partly present):
1. D-Ribulose 5-phosphate + Formaldehyde <=> D-arabino-Hex-3-ulose 6-phosphate. Reaction R05338. No gene is listed for this step.
2. D-arabino-Hex-3-ulose 6-phosphate <=> D-Fructose 6-phosphate. Reaction R05339. No gene is listed for this step.
3. D-Fructose 6-phosphate <=> D-Fructose 1,6-bisphosphate. ATP + D-Fructose 6-phosphate <=> ADP + D-Fructose 1,6-bisphosphate (R00756, EC 2.7.1.11). Catalysed by 6-phosphofructokinase 1: pfkA (K08M4_02100).
4. D-Fructose 1,6-bisphosphate <=> D-Glyceraldehyde 3-phosphate. D-Fructose 1,6-bisphosphate <=> Glycerone phosphate + D-Glyceraldehyde 3-phosphate (R01068, EC 4.1.2.13). Catalysed by fructose-bisphosphate aldolase, class II: fbaA (K08M4_04620).

Further reactions:
* N-Acetyl-L-citrulline => L-Citrulline. N-Acetyl-L-citrulline + H2O <=> Acetate + L-Citrulline (R09107, EC 3.5.1.16). Catalysed by acetylornithine deacetylase: argE.
* L-Threonine => 2-Oxobutanoate. L-Threonine <=> 2-Oxobutanoate + Ammonia (R00996, EC 4.3.1.19). Catalysed by threonine dehydratase: ilvA (K08M4_29710).
* O-Phospho-L-homoserine => L-Threonine. O-Phospho-L-homoserine + H2O <=> L-Threonine + Orthophosphate (R01466, EC 4.2.3.1). Catalysed by threonine synthase: thrC (K08M4_24860).
* Prephenate => L-Arogenate. Oxaloacetate + L-Arogenate <=> L-Aspartate + Prephenate (R01731, EC 2.6.1.57). Catalysed by aromatic-amino-acid transaminase: aspC.
* L-Arogenate => L-Phenylalanine. L-Arogenate <=> L-Phenylalanine + H2O + CO2 (R00691, EC 4.2.1.51). Catalysed by chorismate mutase / prephenate dehydratase: pheA.
* D-Ribose 5-phosphate => 5-Phospho-alpha-D-ribose 1-diphosphate. ATP + D-Ribose 5-phosphate <=> AMP + 5-Phospho-alpha-D-ribose 1-diphosphate (R01049, EC 2.7.6.1). Catalysed by ribose-phosphate pyrophosphokinase: prs (K08M4_07550).
* L-Aspartate 4-semialdehyde => L-2,4-Diaminobutanoate. L-Glutamate + L-Aspartate 4-semialdehyde <=> 2-Oxoglutarate + L-2,4-Diaminobutanoate (R06977, EC 2.6.1.76). Catalysed by diaminobutyrate-2-oxoglutarate transaminase: dat (K08M4_18340), ectB (K08M4_30420).
* 3-Methyl-2-oxobutanoic acid => alpha-Isopropylmalate. alpha-Isopropylmalate + CoA <=> Acetyl-CoA + 3-Methyl-2-oxobutanoic acid + H2O (R01213, EC 2.3.3.13). Catalysed by 2-isopropylmalate synthase: leuA (K08M4_25860).
* alpha-Isopropylmalate => (2R,3S)-3-Isopropylmalate. (2R,3S)-3-Isopropylmalate <=> alpha-Isopropylmalate (R10170, EC 4.2.1.33). Catalysed by 3-isopropylmalate/(R)-2-methylmalate dehydratase large subunit: leuC; 3-isopropylmalate/(R)-2-methylmalate dehydratase small subunit: leuD1.
* (2R,3S)-3-Isopropylmalate => 4-Methyl-2-oxopentanoate. (2R,3S)-3-Isopropylmalate + NAD+ <=> 4-Methyl-2-oxopentanoate + CO2 + NADH + H+ (R10052, EC 1.1.1.85). Catalysed by 3-isopropylmalate dehydrogenase: leuB.
* L-Aspartate <=> Oxaloacetate. L-Aspartate + 2-Oxoglutarate <=> Oxaloacetate + L-Glutamate (R00355, EC 2.6.1.1). Catalysed by aspartate aminotransferase: tyrB.
* L-Aspartate => L-Alanine. L-Aspartate <=> L-Alanine + CO2 (R00397, EC 4.1.1.12). Catalysed by aspartate 4-decarboxylase: asD (K08M4_37400).
* L-Aspartate => L-Asparagine. ATP + L-Aspartate + L-Glutamine + H2O <=> AMP + Diphosphate + L-Asparagine + L-Glutamate (R00578, EC 6.3.5.4). Catalysed by asparagine synthase (glutamine-hydrolysing): asnB (K08M4_21440).
* L-Glutamate => L-Glutamine. ATP + L-Glutamate + Ammonia <=> ADP + Orthophosphate + L-Glutamine (R00253, EC 6.3.1.2). Catalysed by glutamine synthetase: glnA (K08M4_28560).
* L-Glutamine => L-Glutamate. 2 L-Glutamate + NADP+ <=> L-Glutamine + 2-Oxoglutarate + NADPH + H+ (R00114, EC 1.4.1.13). Catalysed by glutamate synthase (NADPH) large chain: gltB_1 (K08M4_24970), gltB_3 (K08M4_24990); glutamate synthase (NADPH) small chain: gltB_2 (K08M4_24980), gltD (K08M4_25000).
* L-Threonine <=> Glycine. L-Threonine <=> Glycine + Acetaldehyde (R00751, EC 4.1.2.48). Catalysed by threonine aldolase: ltaE (K08M4_35660).
* Glycine <=> L-Serine. 5,10-Methylenetetrahydrofolate + Glycine + H2O <=> Tetrahydrofolate + L-Serine (R00945, EC 2.1.2.1). Catalysed by glycine hydroxymethyltransferase: glyA__1 (K08M4_22740), glyA__3 (K08M4_37900).
* L-Serine => Pyruvate. L-Serine <=> Pyruvate + Ammonia (R00220, EC 4.3.1.17, 4.3.1.19). Catalysed by L-serine dehydratase: sdaA (K08M4_17030), sdaB (K08M4_33830); threonine dehydratase: ilvA.
* 2-Oxoglutarate <=> L-Glutamate. L-Alanine + 2-Oxoglutarate <=> Pyruvate + L-Glutamate (R00258, EC 2.6.1.2). Catalysed by alanine-synthesizing transaminase: alaA (K08M4_20780).
* (S)-1-Pyrroline-5-carboxylate => L-Proline. L-Proline + NAD+ <=> (S)-1-Pyrroline-5-carboxylate + NADH + H+ (R01248, EC 1.5.1.2). Catalysed by pyrroline-5-carboxylate reductase: proC.
* O-Phospho-L-serine => L-Cysteine. O-Phospho-L-serine + Hydrogen sulfide <=> L-Cysteine + Orthophosphate (R07274, EC 2.5.1.47). Catalysed by cysteine synthase: cysK_1, cysK_2.
* L-Phenylalanine => L-Tyrosine. Tetrahydrobiopterin + L-Phenylalanine + Oxygen <=> Dihydrobiopterin + L-Tyrosine + H2O (R01795, EC 1.14.16.1). Catalysed by phenylalanine-4-hydroxylase: phhA (K08M4_43500).
* L-Histidinol => L-Histidine. L-Histidinol + 2 NAD+ + H2O <=> L-Histidine + 2 NADH + 2 H+ (R01158, EC 1.1.1.23). Catalysed by histidinol dehydrogenase: hisD_1.
* L-Leucine <=> 4-Methyl-2-oxopentanoate. L-Leucine + 2-Oxoglutarate <=> 4-Methyl-2-oxopentanoate + L-Glutamate (R01090, EC 2.6.1.42). Catalysed by branched-chain amino acid aminotransferase: ilvE.

Modules complete in this genome:
* Valine/isoleucine biosynthesis, pyruvate => valine / 2-oxobutanoate => isoleucine (M00019)
* Serine biosynthesis, glycerate-3P => serine (M00020)
* Cysteine biosynthesis, serine => cysteine (M00021)
* Shikimate pathway, phosphoenolpyruvate + erythrose-4P => chorismate (M00022)
* Tryptophan biosynthesis, chorismate => tryptophan (M00023)
* Phenylalanine biosynthesis, chorismate => phenylpyruvate => phenylalanine (M00024)
* Tyrosine biosynthesis, chorismate => HPP => tyrosine (M00025)
* Histidine biosynthesis, PRPP => histidine (M00026)
* Ornithine biosynthesis, glutamate => ornithine (M00028)
* Ectoine biosynthesis, aspartate => ectoine (M00033)
* Citrate cycle, first carbon oxidation, oxaloacetate => 2-oxoglutarate (M00010)
* Glycolysis, core module involving three-carbon compounds (M00002)
* PRPP biosynthesis, ribose-5P => PRPP (M00005)
* Pentose phosphate pathway, non-oxidative phase, fructose-6P => ribose-5P (M00007)
* Proline biosynthesis, glutamate => proline (M00015)
* Lysine biosynthesis, succinyl-DAP pathway, aspartate => lysine (M00016)
* Methionine biosynthesis, aspartate => homoserine => methionine (M00017)
* Threonine biosynthesis, aspartate => homoserine => threonine (M00018)
* Isoleucine biosynthesis, threonine => 2-oxobutanoate => isoleucine (M00570)
* Leucine biosynthesis, 2-oxoisovalerate => 2-oxoisocaproate (M00432)
* Arginine biosynthesis, ornithine => arginine (M00844)
